One subsystem of Path2Models BMID000000142040, a genome-scale metabolic model of Thermotoga petrophila (strain RKU-1 / ATCC BAA-488 / DSM 13995): 8 reactions and 8 genes.
The model assigns no subsystems; reactions are grouped by the KEGG pathway of their KEGG reaction, so a group may be only a fragment of its pathway. Arrows are two-way because the pipeline did not curate directions.

reaction | equation | compartment | EC | gene rule | PMID
D-glyceraldehyde-3-phosphate aldose-ketose-isomerase | glycerone phosphate <-> D-glyceraldehyde 3-phosphate | intracellular | 5.3.1.1 | Tpet_0241 or MetaCyc_GHJI_246_MONOMER | -
1D-myo-inositol-3-phosphate lyase (isomerizing) | beta-D-glucose 6-phosphate(2-) <-> 1D-myo-inositol 3-phosphate(2-) | intracellular | 5.5.1.4 | Tpet_1373 or MetaCyc_GHJI_1414_MONOMER | -
1D-myo-Inositol 3-phosphate phosphohydrolase | H2O + 1D-myo-inositol 3-phosphate(2-) <-> myo-inositol + phosphate | intracellular | 3.1.3.25 | Tpet_1378 or MetaCyc_GHJI_1420_MONOMER | -
myo-Inositol:NAD+ 2-oxidoreductase | H(+) + NADH(2-) + 2,4,6/3,5-pentahydroxycyclohexanone <-> myo-inositol + NAD(+) | intracellular | 1.1.1.18 | Tpet_0506 | -
1D-myo-Inositol 4-phosphate phosphohydrolase | H2O + 1D-myo-inositol 4-phosphate(2-) <-> myo-inositol + phosphate | intracellular | 3.1.3.25 | Tpet_1378 | -
1D-myo-Inositol 1-phosphate phosphohydrolase | H2O + 1D-myo-inositol 1-phosphate(2-) <-> myo-inositol + phosphate | intracellular | 3.1.3.25 | Tpet_1378 or MetaCyc_GHJI_1420_MONOMER | -
D-chiro-inositol:NAD+ oxidoreductase | H(+) + NADH(2-) + 2D-2,3,5/4,6-pentahydroxycyclohexanone <-> 1D-chiro-inositol + NAD(+) | intracellular | 1.1.1.18, 1.1.1.n6 | Tpet_0506 | -
myo-inositol-hexakisphosphate 4-phosphohydrolase | H2O + 1D-myo-inositol hexakisphosphate <-> 1D-myo-inositol 1,2,3,5,6-pentakisphosphate(10-) + phosphate | intracellular | 3.1.3.26, 3.1.3.62 | MetaCyc_GHJI_469_MONOMER | -

Genes: Tpet_0241, MetaCyc_GHJI_246_MONOMER, Tpet_1378, MetaCyc_GHJI_1420_MONOMER, Tpet_1373, MetaCyc_GHJI_1414_MONOMER, Tpet_0506, MetaCyc_GHJI_469_MONOMER

Subsystem: Inositol phosphate metabolism